Path2Models BMID000000140933: Linoleic acid metabolism
Organism: Mycobacterium tuberculosis (strain F11)
2 reactions and 7 genes.
The model assigns no subsystems; reactions are grouped by the KEGG pathway of their KEGG reaction, so a group may be only a fragment of its pathway. Arrows are two-way because the pipeline did not curate directions.

reaction | equation | compartment | EC | gene rule | PMID
MNXR60361_i: Linoleoyl-CoA,hydrogen-donor:oxygen oxidoreductase | 2 H2O + gamma-linolenate + an oxidized electron acceptor ⇌ AH2 + linoleate + dioxygen | intracellular | 1.14.19.-, 1.14.19.3 | TBFG_13258 | -
MNXR60367_i: 12(13)-EpOME hydrolase | H2O + (+)-vernolate ⇌ (9Z)-12,13-dihydroxyoctadeca-9-enoate | intracellular | 3.3.2.- | MetaCyc_GH7I_138_MONOMER or MetaCyc_GH7I_1164_MONOMER or MetaCyc_GH7I_1987_MONOMER or MetaCyc_GH7I_3228_MONOMER or MetaCyc_GH7I_3680_MONOMER or MetaCyc_GH7I_3734_MONOMER | -

Genes: TBFG_13258, MetaCyc_GH7I_138_MONOMER, MetaCyc_GH7I_1164_MONOMER, MetaCyc_GH7I_1987_MONOMER, MetaCyc_GH7I_3228_MONOMER, MetaCyc_GH7I_3680_MONOMER, MetaCyc_GH7I_3734_MONOMER